NADH to cytochrome bd oxidase electron transfer I in an organism or community that the file does not name
Subsystem of filtered-Reactions.tbl (DriesClose/Validation-PaRMMoSaHN), a genome-scale metabolic model of an organism or community that the file does not name. It holds 15 reactions and 6 genes.

1. quinone reductase (rxn05747_c0), EC 7.1.1.2, 1.6.5.3
   H+ + NADH + Menaquinone 7 => NAD + mql7  (cytosol)
   Genes: MAHDIM_00650 or MAHDIM_02340

2. NADH:ubiquinone oxidoreductase (rxn06108_c0), EC 7.1.1.2, 1.6.5.3
   H+ + NADH + Q => NAD + QH2  (cytosol)
   Genes: MAHDIM_02340 or MAHDIM_04855 or MAHDIM_04860

3. cytochrome oxidase bd (ubiquinol-8: 2 protons) (periplasm) (rxn08288_c0), EC 7.1.1.7, 1.10.3.14
   2 H+ [cytosol] + 0.5 O2 [cytosol] + Ubiquinol-8 [cytosol] => H2O [cytosol] + 2 H+ [extracellular space] + Ubiquinone-8 [cytosol]
   Genes: MAHDIM_04280 and MAHDIM_04285

4. NADH dehydrogenase (ubiquinone-8 & 3 protons) (periplasm) (rxn08972_c0), EC 7.1.1.2, 1.6.5.3
   5 H+ [cytosol] + NADH [cytosol] + Ubiquinone-8 [cytosol] <=> NAD [cytosol] + 4 H+ [extracellular space] + Ubiquinol-8 [cytosol]
   Genes: MAHDIM_02340

5. dihydronicotinamide adenine dinucleotide-coenzyme Q reductase (rxn08975_c0), EC 7.1.1.2, 1.6.5.3
   H+ + NADH + Ubiquinone-8 => NAD + Ubiquinol-8  (cytosol)
   Genes: MAHDIM_02340

6. Complex I dehydrogenase (rxn09523_c0), EC 7.1.1.2, 1.6.5.3
   H+ + NADH + Ubiquinone-6 => NAD + Ubiquinol-6  (cytosol)
   Genes: MAHDIM_02340

7. ubiquinol oxidase (rxn12494_c0), EC 7.1.1.7, 1.10.3.14
   4 H+ [cytosol] + O2 [cytosol] + 2 Ubiquinol-8 [cytosol] => 2 H2O [cytosol] + 4 H+ [extracellular space] + 2 Ubiquinone-8 [cytosol]
   Genes: MAHDIM_04280 and MAHDIM_04285

8. NADH dehydrogenase (menaquinone-7 & 4 protons) (rxn13727_c0), EC 7.1.1.2, 1.6.5.3
   5 H+ [cytosol] + NADH [cytosol] + Menaquinone 7 [cytosol] => NAD [cytosol] + 4 H+ [extracellular space] + mql7 [cytosol]
   Genes: MAHDIM_02340

9. NADH dehydrogenase (methylmenaquinone-7 & 4 protons) (rxn13729_c0), EC 7.1.1.2, 1.6.5.3
   5 H+ [cytosol] + NADH [cytosol] + methylmenaquinone 7 [cytosol] <=> NAD [cytosol] + 4 H+ [extracellular space] + methymenaquinol 7 [cytosol]
   Genes: MAHDIM_02340

10. NADH dehydrogenase (menaquinone-8 & 0 protons) (rxn08971_c0), EC 7.1.1.2, 1.6.5.3
   H+ + NADH + Menaquinone 8 => NAD + Menaquinol 8  (cytosol)
   Genes: MAHDIM_02340

11. NADH dehydrogenase (menaquinone-8 & 3 protons) (periplasm) (rxn08973_c0), EC 7.1.1.2, 1.6.5.3
   NAD [cytosol] + 3 H+ [extracellular space] + Menaquinol 8 [cytosol] => 4 H+ [cytosol] + NADH [cytosol] + Menaquinone 8 [cytosol]
   Genes: MAHDIM_02340

12. NADH dehydrogenase (menaquinone-8 & 2 protons) (rxn10123_c0), EC 7.1.1.2, 1.6.5.3
   3 H+ [cytosol] + NADH [cytosol] + Menaquinone 8 [cytosol] => NAD [cytosol] + 2 H+ [extracellular space] + Menaquinol 8 [cytosol]
   Genes: MAHDIM_02340

13. NADH dehydrogenase (demethylmenaquinone-8 & 3 protons) (periplasm) (rxn08974_c0), EC 7.1.1.2, 1.6.5.3
   NAD [cytosol] + 3 H+ [extracellular space] + 2-Demethylmenaquinol 8 [cytosol] => 4 H+ [cytosol] + NADH [cytosol] + 2-Demethylmenaquinone 8 [cytosol]
   Genes: MAHDIM_02340

14. quinone reductase (rxn08976_c0), EC 7.1.1.2, 1.6.5.3
   H+ + NADH + 2-Demethylmenaquinone 8 => NAD + 2-Demethylmenaquinol 8  (cytosol)
   Genes: MAHDIM_00650 or MAHDIM_02340

15. NADH dehydrogenase (demethylmenaquinone-8 & 2.8 protons) (rxn10124_c0), EC 7.1.1.2, 1.6.5.3
   3.8 H+ [cytosol] + NADH [cytosol] + 2-Demethylmenaquinone 8 [cytosol] => NAD [cytosol] + 2.8 H+ [extracellular space] + 2-Demethylmenaquinol 8 [cytosol]
   Genes: MAHDIM_02340

Genes: MAHDIM_00650, MAHDIM_02340, MAHDIM_04855, MAHDIM_04860, MAHDIM_04280, MAHDIM_04285